One subsystem of KBase model GCF_000013945.1, a genome-scale metabolic model of Leptospira borgpetersenii serovar Hardjo-bovis str. L550: 15 reactions and 11 genes.
The model file names no subsystems; reactions are grouped by the subsystem or pathway that their identifiers have in BiGG, VMH, KEGG or MetaCyc, so a group may be only a fragment of its pathway.

1. N2-Acetyl-L-ornithine:2-oxoglutarate aminotransferase, EC 2.6.1.11
   2-Oxoglutarate + N-Acetylornithine <=> L-Glutamate + 2-Acetamido-5-oxopentanoate  (cytosol)
   Genes: LBL_RS07940

2. ATP:L-glutamate 5-phosphotransferase, EC 2.7.2.11
   ATP + L-Glutamate <=> ADP + L-Glutamyl 5-phosphate  (cytosol)
   Genes: LBL_RS03415

3. L-glutamate-5-semialdehyde:NADP+ 5-oxidoreductase (phosphorylating), EC 1.2.1.41
   NADPH + H+ + L-Glutamyl 5-phosphate => NADP + Phosphate + L-Glutamate5-semialdehyde  (cytosol)
   Genes: LBL_RS03410

4. L-glutamate 5-semialdehyde dehydratase (spontaneous)
   L-Glutamate5-semialdehyde => H2O + H+ + 1-Pyrroline-5-carboxylate  (cytosol)

5. L-Proline:NADP+ 5-oxidoreductase, EC 1.5.1.2
   NADP + L-Proline <=> NADPH + 2 H+ + 1-Pyrroline-5-carboxylate  (cytosol)
   Genes: LBL_RS11375

6. L-Proline:NAD+ 5-oxidoreductase, EC 1.5.1.2
   NAD + L-Proline <=> NADH + 2 H+ + 1-Pyrroline-5-carboxylate  (cytosol)
   Genes: LBL_RS11375

7. Acetyl-CoA:L-glutamate N-acetyltransferase, EC 2.3.1.1
   Acetyl-CoA + L-Glutamate => CoA + H+ + N-Acetyl-L-glutamate  (cytosol)
   Genes: LBL_RS14380 and LBL_RS16125

8. N2-Acetyl-L-ornithine:L-glutamate N-acetyltransferase, EC 2.3.1.35
   L-Glutamate + N-Acetylornithine <=> Ornithine + N-Acetyl-L-glutamate  (cytosol)
   Genes: LBL_RS16125

9. Carbamoyl-phosphate:L-ornithine carbamoyltransferase, EC 2.1.3.3
   Ornithine + Carbamoylphosphate => Phosphate + H+ + Citrulline  (cytosol)
   Genes: LBL_RS05775

10. L-ornithine carboxy-lyase (putrescine-forming), EC 4.1.1.17
   Ornithine + H+ => CO2 + Putrescine  (cytosol)

11. ATP:N-acetyl-L-glutamate 5-phosphotransferase, EC 2.7.2.8
   ATP + N-Acetyl-L-glutamate <=> ADP + n-acetylglutamyl-phosphate  (cytosol)
   Genes: LBL_RS17495

12. N-acetyl-L-glutamate-5-semialdehyde:NADP+ 5-oxidoreductase (phosphrylating), EC 1.2.1.38
   NADPH + H+ + n-acetylglutamyl-phosphate => NADP + Phosphate + 2-Acetamido-5-oxopentanoate  (cytosol)
   Genes: LBL_RS08775

13. 4-Guanidinobutanamide amidohydrolase, EC 3.5.1.4
   H2O + 4-Guanidinobutanamide => NH3 + 4-Guanidinobutanoate  (cytosol)
   Genes: LBL_RS16260

14. 4-Aminobutyraldehyde:NAD+ oxidoreductase, EC 1.2.1.3
   H2O + NADP + 4-Aminobutanal => NADPH + 2 H+ + GABA  (cytosol)
   Genes: LBL_RS14525

15. 4-aminobutanal:NAD+ 1-oxidoreductase, EC 1.2.1.-, 1.2.1.19, 1.2.1.3
   H2O + NAD + 4-Aminobutanal => NADH + 2 H+ + GABA  (cytosol)
   Genes: LBL_RS14525

Subsystem: Arginine and proline metabolism